AGORA2 Enterococcus faecium UAA910: Methionine and cysteine metabolism
Organism: Enterococcus faecium UAA910
12 reactions and 18 genes.

reaction | equation | compartment | EC | gene rule | PMID
S-adenosylhomocysteine nucleosidase reversible | S-Adenosyl-L-homocysteine + H2O <=> Adenine + S-Ribosyl-L-homocysteine | cytosol | 3.2.2.9 | SMO_RS11270 and SMO_RS11270 | -
S-ribosylhomocysteine cleavage enzyme | S-Ribosyl-L-homocysteine => 4,5-dihydroxy-2,3-pentanedione + L-homocysteine | cytosol | 4.4.1.21 | SMO_RS11585 | -
Cystathionine Beta-Synthase | L-homocysteine + L-serine => L-cystathionine + H2O | cytosol | 4.2.1.22 | 1157477.3.2741_8.peg or 1157477.3.875_5.peg | -
Cystathionine G-Lyase | L-cystathionine + H2O => 2-Oxobutanoate + L-cysteine + Ammonium | cytosol | 4.4.1.1 | SMO_RS11580 | -
Cysteine Desulfhydrase | L-cysteine + H2O => Hydrogen sulfide + Ammonium + Pyruvate | cytosol | 4.4.1.1 | SMO_RS11580 or SMO_RS05595 | -
cysteine synthase | O-Acetyl-L-serine + Hydrogen sulfide => Acetate + L-cysteine + H+ | cytosol | 2.5.1.47 | 1157477.3.2741_8.peg or 1157477.3.875_5.peg | -
cysteine synthase (Thiosulfate) | O-Acetyl-L-serine + Reduced thioredoxin + thiosulfate(2-) <=> Acetate + L-cysteine + H+ + Sulfite + Oxidized thioredoxin | cytosol | 2.5.1.47 | SMO_RS13830 | -
L-methionine-S-oxide reductase, reversible | L-Methionine Sulfoxide + Reduced thioredoxin <=> H2O + L-methionine + Oxidized thioredoxin | cytosol | 1.8.4.13, 1.8.4.14 | SMO_RS14740 or SMO_RS11915 or SMO_RS04770 or SMO_RS04895 | -
Methionine Adenosyltransferase | ATP + H2O + L-methionine => S-Adenosyl-L-methionine + phosphate + Diphosphate | cytosol | 2.5.1.6 | SMO_RS12620 | -
5 methyltetrahydropteroyltriglutamate homocysteine S methyltransferase | 5 Methyltetrahydropteroyltri L glutamate + L-homocysteine => L-methionine + Tetrahydropteroyltri L glutamate | cytosol | 2.1.1.14 | 1157477.3.2543_20.peg | -
Serine acetyltransferase (EC 2.3.1.30) | Acetyl-CoA + L-serine => O-Acetyl-L-serine + CoA | cytosol | 2.3.1.30 | 1157477.3.2734_3.peg or 1157477.3.513_2.peg or 1157477.3.535_1.peg | -
L-Serine Ammonia-Lyase Ec:4.3.1.17 | L-serine => Ammonium + Pyruvate | cytosol | 4.3.1.17 | SMO_RS16320 and SMO_RS16315 | -

Genes: SMO_RS11270, SMO_RS11580, SMO_RS05595, 1157477.3.2741_8.peg, 1157477.3.875_5.peg, SMO_RS13830, SMO_RS12620, SMO_RS14740, SMO_RS11915, SMO_RS04770, SMO_RS04895, 1157477.3.2543_20.peg, SMO_RS11585, 1157477.3.2734_3.peg, 1157477.3.513_2.peg, 1157477.3.535_1.peg, SMO_RS16320, SMO_RS16315